L_lactis_310 (DriesClose/Validation-PaRMMoSaHN): UTP and CTP dephosphorylation I
Organism: an organism or community that the file does not name
38 reactions and 19 genes.

reaction | equation | compartment | EC | gene rule | PMID
rxn00062_c0: ATP phosphohydrolase (protein-secreting) | H2O + ATP → Phosphate + H+ + ADP | cytosol | 7.1.2.2, 3.6.3.14 | (MAHDIM_10025 and MAHDIM_10035) or MAHDIM_01640 or MAHDIM_01930 or MAHDIM_01935 or MAHDIM_02195 or MAHDIM_02200 or MAHDIM_04320 or MAHDIM_05785 or MAHDIM_05940 or MAHDIM_07255 or MAHDIM_07260 or MAHDIM_09680 or MAHDIM_09685 or MAHDIM_10005 or MAHDIM_10190 | -
rxn00116_c0: UDP phosphohydrolase | H2O + UDP → Phosphate + 2 H+ + UMP | cytosol | 3.6.1.6 | MAHDIM_05940 | -
rxn00708_c0: Uridine 5'-monophosphate phosphohydrolase | H2O + UMP → Phosphate + Uridine | cytosol | 3.1.3.5 | MAHDIM_06510 or MAHDIM_08245 | -
rxn00120_c0: UTP phosphohydrolase | H2O + UTP → Phosphate + H+ + UDP | cytosol | 3.6.1.15 | MAHDIM_05940 | -
rxn00132_c0: Adenosine 5'-monophosphate phosphohydrolase | H2O + AMP → Phosphate + Adenosine | cytosol | 3.1.3.5 | MAHDIM_06510 or MAHDIM_08245 | -
rxn00236_c0: GDP phosphohydrolase | H2O + GDP → Phosphate + 2 H+ + GMP | cytosol | 3.6.1.6 | MAHDIM_05940 | -
rxn00913_c0: Guanosine 5'-monophosphate phosphohydrolase | H2O + GMP → Phosphate + Guanosine | cytosol | 3.1.3.5 | MAHDIM_06510 or MAHDIM_08245 | -
rxn00241_c0: GTP phosphohydrolase (vesicle-releasing) | H2O + GTP → Phosphate + H+ + GDP | cytosol | 3.6.1.15 | MAHDIM_05940 | -
rxn00363_c0: Cytidine-5'-monophosphate phosphohydrolase | H2O + CMP → Phosphate + Cytidine | cytosol | 3.1.3.5 | MAHDIM_06510 or MAHDIM_08245 | -
rxn00410_c0: UTP:ammonia ligase(ADP-forming) | ATP + NH3 + UTP → Phosphate + 2 H+ + ADP + CTP | cytosol | 6.3.4.2 | MAHDIM_02845 | -
rxn00408_c0: CTP phosphohydrolase | H2O + CTP → Phosphate + H+ + CDP | cytosol | 3.6.1.15 | MAHDIM_05940 | -
rxn00366_c0: CDP phosphohydrolase | H2O + CDP → Phosphate + 2 H+ + CMP | cytosol | 3.6.1.6 | MAHDIM_05940 | -
rxn00412_c0: UTP:L-glutamine amido-ligase (ADP-forming) | H2O + ATP + L-Glutamine + UTP → Phosphate + 2 H+ + ADP + L-Glutamate + CTP | cytosol | 6.3.4.2 | MAHDIM_02845 | -
rxn00436_c0: Thiamin diphosphate phosphohydrolase | H2O + TPP → Phosphate + 2 H+ + Thiamine phosphate | cytosol | 3.6.1.15 | MAHDIM_05940 | -
rxn00513_c0: ITP phosphohydrolase | H2O + ITP → Phosphate + H+ + IDP | cytosol | 3.6.1.15 | MAHDIM_05940 | -
rxn00706_c0: IDP phosphohydrolase | H2O + IDP → Phosphate + 2 H+ + IMP | cytosol | 3.6.1.6 | MAHDIM_05940 | -
rxn00831_c0: Inosine 5'-monophosphate phosphohydrolase | H2O + IMP → Phosphate + Inosine | cytosol | 3.1.3.5 | MAHDIM_06510 or MAHDIM_08245 | -
rxn01507_c0: 2'-Deoxyadenosine 5'-monophosphate phosphohydrolase | H2O + dAMP → Phosphate + Deoxyadenosine | cytosol | 3.1.3.5 | MAHDIM_06510 or MAHDIM_08245 | -
rxn01521_c0: 2'-Deoxyuridine 5'-monophosphate phosphohydrolase | H2O + dUMP → Phosphate + Deoxyuridine | cytosol | 3.1.3.5 | MAHDIM_06510 or MAHDIM_08245 | -
rxn01666_c0: NTP phosphohydrolase | H2O + NTP → Phosphate + H+ + NDP | cytosol | 3.6.1.15 | MAHDIM_05940 | -
rxn01670_c0: Nicotinamide ribonucleotide phosphohydrolase | H2O + Nicotinamide ribonucleotide → Phosphate + N-Ribosylnicotinamide | cytosol | 3.1.3.5 | MAHDIM_06510 or MAHDIM_08245 | -
rxn01677_c0: dUTP nucleotidohydrolase | H2O + dUTP → Phosphate + H+ + dUDP | cytosol | 3.6.1.15 | MAHDIM_05940 | -
rxn01961_c0: Xanthosine 5'-phosphate phosphohydrolase | H2O + XMP → Phosphate + Xanthosine | cytosol | 3.1.3.5 | MAHDIM_06510 or MAHDIM_08245 | -
rxn02400_c0: Nicotinate D-ribonucleotide phosphohydrolase | H2O + Nicotinate ribonucleotide → Phosphate + Nicotinate D-ribonucleoside | cytosol | 3.1.3.5 | MAHDIM_06510 or MAHDIM_08245 | -
rxn05050_c0: 5'-ribonucleotide phosphohydrolase | H2O + 5'-Ribonucleotide → Phosphate + H+ + Ribonucleoside | cytosol | 3.1.3.5 | MAHDIM_06510 or MAHDIM_08245 | -
rxn09010_c0: 5'-nucleotidase (dIMP) | H2O + dIMP → Phosphate + Deoxyinosine | cytosol | 3.1.3.5 | MAHDIM_06510 or MAHDIM_08245 | -
rxn09011_c0: nucleoside-triphosphatase (dITP) | H2O + dITP → Phosphate + H+ + dIDP | cytosol | 3.6.1.15 | MAHDIM_05940 | -
rxn09012_c0: nucleoside-triphosphatase (XTP) | H2O + XTP → Phosphate + H+ + XDP | cytosol | 3.6.1.15 | MAHDIM_05940 | -
rxn09516_c0: nucleoside triphosphate phosphohydrolase | H2O + dGTP → Phosphate + H+ + dGDP | cytosol | 3.6.1.15 | MAHDIM_05940 | -
rxn09517_c0: NDPase | H2O + dGDP → Phosphate + 2 H+ + dGMP | cytosol | 3.6.1.6 | MAHDIM_05940 | -
rxn01445_c0: 2'-Deoxyguanosine 5'-monophosphate phosphohydrolase | H2O + dGMP → Phosphate + Deoxyguanosine | cytosol | 3.1.3.5 | MAHDIM_06510 or MAHDIM_08245 | -
rxn10583_c0: nucleoside triphosphate phosphohydrolase | H2O + dATP → Phosphate + H+ + dADP | cytosol | 3.6.1.15 | MAHDIM_05940 | -
rxn10584_c0: nucleoside triphosphate phosphohydrolase | H2O + dCTP → Phosphate + H+ + dCDP | cytosol | 3.6.1.15 | MAHDIM_05940 | -
rxn01221_c0: dCDP nucleotidohydrolase | H2O + dCDP → Phosphate + 2 H+ + dCMP | cytosol | 3.6.1.6 | MAHDIM_05940 | -
rxn01218_c0: 2'-Deoxycytidine 5'-monophosphate phosphohydrolase | H2O + dCMP → Phosphate + Deoxycytidine | cytosol | 3.1.3.5 | MAHDIM_06510 or MAHDIM_08245 | -
rxn38189_c0: NUCLEOSIDE-TRIPHOSPHATASE-RXN | H2O + TTP → Phosphate + H+ + dTDP | cytosol | 3.6.1.15 | MAHDIM_05940 | -
rxn01511_c0: dTDP phosphohydrolase | H2O + dTDP → Phosphate + 2 H+ + dTMP | cytosol | 3.6.1.6 | MAHDIM_05940 | -
rxn01145_c0: Thymidylate 5'-phosphohydrolase | H2O + dTMP → Phosphate + Thymidine | cytosol | 3.1.3.5 | MAHDIM_06510 or MAHDIM_08245 | -